AGORA2 Staphylococcus aureus subsp aureus 132: Aminosugar metabolism
Organism: Staphylococcus aureus subsp aureus 132
13 reactions and 16 genes.

1. N-Acetylneuraminate lyase, EC 4.1.3.3
   N-acetylneuraminate => N-acetyl-D-mannosamine + Pyruvate  (cytosol)
   Genes: SA132E_RS0101985

2. N-Acetyl-D-Mannosamine Kinase, EC 2.7.1.60
   N-acetyl-D-mannosamine + ATP => N-acetyl-D-mannosamine 6-phosphate(2-) + ADP + H+  (cytosol)
   Genes: SA132E_RS0101990

3. N-acetylmannosamine 6-phosphate epimerase, EC 5.1.3.9
   N-acetyl-D-mannosamine 6-phosphate(2-) <=> N-acetyl-D-glucosamine 6-phosphate(2-)  (cytosol)
   Genes: SA132E_RS0102000

4. N-Acetylglucosamine-6-Phosphate Deacetylase, EC 3.5.1.25
   N-acetyl-D-glucosamine 6-phosphate(2-) + H2O => Acetate + D-Glucosamine 6-phosphate  (cytosol)
   Genes: SA132E_RS0104270

5. Glucosamine-6-Phosphate Deaminase, EC 3.5.99.6
   D-Glucosamine 6-phosphate + H2O => D-Fructose 6-phosphate + Ammonium  (cytosol)
   Genes: SA132E_RS0103540

6. Glutamine-Fructose-6-Phosphate Transaminase, EC 2.6.1.16
   D-Fructose 6-phosphate + L-glutamine => D-Glucosamine 6-phosphate + L-glutamate  (cytosol)
   Genes: 644279.4.2294.peg

7. UDP-N-acetyl-D-glucosamine 2-epimerase (Hydrolysis), EC 3.2.1.183, 5.1.3.14, 5.1.3.7
   H2O + UDP-N-acetyl-alpha-D-glucosamine(2-) <=> N-acetyl-D-mannosamine + H+ + UDP  (cytosol)
   Genes: SA132E_RS0112035 or SA132E_RS0101195 or SA132E_RS0101150

8. UDP-N-Acetylglucosamine Diphosphorylase, EC 2.7.7.23
   N-Acetyl-D-glucosamine 1-phosphate + H+ + UTP => Diphosphate + UDP-N-acetyl-alpha-D-glucosamine(2-)  (cytosol)
   Genes: 644279.4.571_5_4.peg

9. UDP-N-acetylglucosamine 2-epimerase, EC 5.1.3.14
   UDP-N-acetyl-alpha-D-glucosamine(2-) <=> UDP-N-acetyl-D-mannosamine  (cytosol)
   Genes: SA132E_RS0112035 or SA132E_RS0101195 or SA132E_RS0101150

10. beta-1,4-N-acetylmannosaminyltransferase, EC 2.4.1.187
   UDP-N-acetyl-D-mannosamine + Undecaprenyl diphospho N-acetyl-glucosamine <=> N-Acetyl-beta-D-mannosaminyl-1,4-N-acetyl-D- glucosaminyldiphosphoundecaprenol + H+ + UDP  (cytosol)
   Genes: SA132E_RS0103930

11. UDP-N-acetyl-D-mannosamine oxidoreductase, EC 1.1.1.336
   H2O + 2 NAD+ + UDP-N-acetyl-D-mannosamine => 3 H+ + 2 NADH + UDP-N-acetyl-D-mannosaminouronate  (cytosol)
   Genes: SA132E_RS0101190

12. UDP-N-Acetylglucosamine 4-Epimerase, EC 5.1.3.7
   UDP-N-acetyl-alpha-D-glucosamine(2-) <=> UDP-N-acetyl-D-galactosamine(2-)  (cytosol)
   Genes: SA132E_RS0101185 or SA132E_RS0100995

13. UDP-N-acetylglucosamine 1-carboxyvinyltransferase (EC 2.5.1.7)
   Phosphoenolpyruvate + UDP-N-acetyl-alpha-D-glucosamine(2-) <=> phosphate + UDP-N-acetyl-3-O-(1-carboxyvinyl)-D-glucosamine  (cytosol)
   Genes: SA132E_RS0112100 or SA132E_RS0111975